# Integrated stress response (ISR) signaling pathway - Cellulophaga lytica DSM 7489
KEGG pathway cly04156
Organism: Cellulophaga lytica DSM 7489 (Prokaryotes > Bacteria > Bacteroidota > Cellulophaga)
Derived from the reference map by orthology, which does not show that the pathway is active here.
Class: Cellular Processes > Cell growth and death

Genes
  Celly_0492: Heat shock protein Hsp90 [K04079]
  Celly_R0019: tRNA-Met [K14230]
  Celly_R0028: tRNA-Met [K14230]
  Celly_R0056: tRNA-Met [K14230]
  Celly_2124: Heat shock protein 70 [K04043]
  Celly_2680: Chaperone protein dnaK [K04043]
  Celly_0770: 60 kDa chaperonin [K04077; EC 5.6.1.7]
